blankName (SysBioChalmers/Yarrowia_Multifactor): Sphingolipid metabolism
Organism: Yarrowia lipolytica CLIB122
89 reactions and 11 genes.

reaction | equation | compartment | EC | gene rule | PMID
596: IPS phospholipase C | H2O [endoplasmic reticulum] + mannosylinositol phosphorylceramide A (C24) [endoplasmic reticulum] + 5.83527 prot_Q6C8M5 [cytoplasm] → ceramide-1-(C24) [endoplasmic reticulum] + mannose-1D-myo-inositol 1-phosphate [endoplasmic reticulum] | several | - | YALI0D18458g | -
259: ceramide-1 hydroxylase (24C) | H+_p+1 [endoplasmic reticulum] + NADPH [endoplasmic reticulum] + ceramide-1-(C24) [endoplasmic reticulum] + oxygen [endoplasmic reticulum] + 0.0122286 prot_Q6C5K3 [cytoplasm] → NADP(+) [endoplasmic reticulum] + ceramide-2-(C24) [endoplasmic reticulum] + H2O [endoplasmic reticulum] | several | - | YALI0E17347g | -
267: ceramide-3 synthase (24C) | H+_p+1 [endoplasmic reticulum] + NADPH [endoplasmic reticulum] + oxygen [endoplasmic reticulum] + ceramide-2-(C24) [endoplasmic reticulum] + 0.0126685 prot_Q6C1X0 [cytoplasm] → NADP(+) [endoplasmic reticulum] + H2O [endoplasmic reticulum] + ceramide-3-(C24) [endoplasmic reticulum] | several | - | YALI0F12749g | -
269: ceramide-4 synthase (24C) | H+_p+1 [endoplasmic reticulum] + NADPH [endoplasmic reticulum] + oxygen [endoplasmic reticulum] + ceramide-3-(C24) [endoplasmic reticulum] + 0.0126685 prot_Q6C1X0 [cytoplasm] → NADP(+) [endoplasmic reticulum] + H2O [endoplasmic reticulum] + ceramide-4-(C24) [endoplasmic reticulum] | several | - | YALI0F12749g | -
342: dihydroceramidase | ceramide-2-(C24) [endoplasmic reticulum] + 0.0634731 prot_Q6C8E6 [cytoplasm] → phytosphingosine [endoplasmic reticulum] + lignoceric acid [endoplasmic reticulum] | several | - | YALI0D20262g | -
1006: sphingolipid long chain base kinase (phytosphingosine) | phytosphingosine [endoplasmic reticulum] + ATP [endoplasmic reticulum] + 4.33437 prot_W0TYP2 [cytoplasm] → H+_p+1 [endoplasmic reticulum] + phytosphingosine 1-phosphate [endoplasmic reticulum] + ADP [endoplasmic reticulum] | several | - | YALI0B11154g | -
260: ceramide-1 hydroxylase (24C) | H+_p+1 [endoplasmic reticulum] + NADPH [endoplasmic reticulum] + ceramide-1-(C24) [endoplasmic reticulum] + oxygen [endoplasmic reticulum] + 0.0126685 prot_Q6C1X0 [cytoplasm] → NADP(+) [endoplasmic reticulum] + H2O [endoplasmic reticulum] + ceramide-2'-(C24) [endoplasmic reticulum] | several | - | YALI0F12749g | -
261: ceramide-1 hydroxylase (26C) | H+_p+1 [endoplasmic reticulum] + NADPH [endoplasmic reticulum] + oxygen [endoplasmic reticulum] + ceramide-1-(C26) [endoplasmic reticulum] + 0.0122286 prot_Q6C5K3 [cytoplasm] → NADP(+) [endoplasmic reticulum] + H2O [endoplasmic reticulum] + ceramide-2-(C26) [endoplasmic reticulum] | several | - | YALI0E17347g | -
268: ceramide-3 synthase (26C) | H+_p+1 [endoplasmic reticulum] + NADPH [endoplasmic reticulum] + oxygen [endoplasmic reticulum] + ceramide-2-(C26) [endoplasmic reticulum] + 0.0126685 prot_Q6C1X0 [cytoplasm] → NADP(+) [endoplasmic reticulum] + H2O [endoplasmic reticulum] + ceramide-3-(C26) [endoplasmic reticulum] | several | - | YALI0F12749g | -
270: ceramide-4 synthase (26C) | H+_p+1 [endoplasmic reticulum] + NADPH [endoplasmic reticulum] + oxygen [endoplasmic reticulum] + ceramide-3-(C26) [endoplasmic reticulum] + 0.0126685 prot_Q6C1X0 [cytoplasm] → NADP(+) [endoplasmic reticulum] + H2O [endoplasmic reticulum] + ceramide-4-(C26) [endoplasmic reticulum] | several | - | YALI0F12749g | -
343: dihydroceramidase | ceramide-2-(C26) [endoplasmic reticulum] + 0.0634731 prot_Q6C8E6 [cytoplasm] → phytosphingosine [endoplasmic reticulum] + cerotic acid [endoplasmic reticulum] | several | - | YALI0D20262g | -
265: ceramide-2 synthase (24C) | tetracosanoyl-CoA [endoplasmic reticulum] + phytosphingosine [endoplasmic reticulum] + 0.375012 prot_Q6C2N3 [cytoplasm] → H+_p+1 [endoplasmic reticulum] + CoA [endoplasmic reticulum] + ceramide-2-(C24) [endoplasmic reticulum] | several | - | YALI0F06424g | -
262: ceramide-1 hydroxylase (26C) | H+_p+1 [endoplasmic reticulum] + NADPH [endoplasmic reticulum] + oxygen [endoplasmic reticulum] + ceramide-1-(C26) [endoplasmic reticulum] + 0.0126685 prot_Q6C1X0 [cytoplasm] → NADP(+) [endoplasmic reticulum] + H2O [endoplasmic reticulum] + ceramide-2'-(C26) [endoplasmic reticulum] | several | - | YALI0F12749g | -
41: 3-dehydrosphinganine reductase | 3-ketosphinganine [endoplasmic reticulum] + 2 H+_p+1 [endoplasmic reticulum] + NADPH [endoplasmic reticulum] + 1.10767 prot_Q6CE86 [cytoplasm] → NADP(+) [endoplasmic reticulum] + sphinganine [endoplasmic reticulum] | several | - | YALI0B17688g | -
1007: sphingolipid long chain base kinase (sphinganine) | sphinganine [endoplasmic reticulum] + ATP [endoplasmic reticulum] + 4.83457 prot_W0TYP2 [cytoplasm] → H+_p+1 [endoplasmic reticulum] + sphinganine 1-phosphate [endoplasmic reticulum] + ADP [endoplasmic reticulum] | several | - | YALI0B11154g | -
922: phytosphingosine synthesis | H+_p+1 [endoplasmic reticulum] + NADPH [endoplasmic reticulum] + sphinganine [endoplasmic reticulum] + oxygen [endoplasmic reticulum] + 5.5572 prot_Q6C5K3 [cytoplasm] → NADP(+) [endoplasmic reticulum] + H2O [endoplasmic reticulum] + phytosphingosine [endoplasmic reticulum] | several | - | YALI0E17347g | -
266: ceramide-2 synthase (26C) | hexacosanoyl-CoA [endoplasmic reticulum] + phytosphingosine [endoplasmic reticulum] + 0.380039 prot_Q6C2N3 [cytoplasm] → H+_p+1 [endoplasmic reticulum] + CoA [endoplasmic reticulum] + ceramide-2-(C26) [endoplasmic reticulum] | several | - | YALI0F06424g | -
919: phytoceramidase | phytosphingosine [endoplasmic reticulum] + lignoceric acid [endoplasmic reticulum] + 2.08669 prot_Q6C8E6 [cytoplasm] → ceramide-2-(C24) [endoplasmic reticulum] | several | - | YALI0D20262g | -
920: phytoceramidase | phytosphingosine [endoplasmic reticulum] + cerotic acid [endoplasmic reticulum] + 2.08669 prot_Q6C8E6 [cytoplasm] → ceramide-2-(C26) [endoplasmic reticulum] | several | - | YALI0D20262g | -
1003: sphinganine phosphate lyase | sphinganine 1-phosphate [endoplasmic reticulum] + 3.2268 prot_Q6C4B5 [cytoplasm] → O-phosphoethanolamine [endoplasmic reticulum] + hexadecanal [endoplasmic reticulum] | several | - | YALI0E28237g | -
1005: sphingoid base-phosphate phosphatase (sphinganine 1-phosphatase) | H2O [endoplasmic reticulum] + sphinganine 1-phosphate [endoplasmic reticulum] + 6.71316 prot_Q6C541 [cytoplasm] → sphinganine [endoplasmic reticulum] + phosphate [endoplasmic reticulum] | several | - | YALI0E21197g | -
263: ceramide-1 synthase (24C) | sphinganine [endoplasmic reticulum] + tetracosanoyl-CoA [endoplasmic reticulum] + 0.375012 prot_Q6C2N3 [cytoplasm] → H+_p+1 [endoplasmic reticulum] + CoA [endoplasmic reticulum] + ceramide-1-(C24) [endoplasmic reticulum] | several | - | YALI0F06424g | -
340_REV: dihydroceramidase (reversible) | ceramide-1-(C24) [endoplasmic reticulum] + 0.0634731 prot_Q6C8E6 [cytoplasm] → sphinganine [endoplasmic reticulum] + lignoceric acid [endoplasmic reticulum] | several | - | YALI0D20262g | -
264: ceramide-1 synthase (26C) | sphinganine [endoplasmic reticulum] + hexacosanoyl-CoA [endoplasmic reticulum] + 0.380039 prot_Q6C2N3 [cytoplasm] → H+_p+1 [endoplasmic reticulum] + CoA [endoplasmic reticulum] + ceramide-1-(C26) [endoplasmic reticulum] | several | - | YALI0F06424g | -
341_REV: dihydroceramidase (reversible) | ceramide-1-(C26) [endoplasmic reticulum] + 0.0634731 prot_Q6C8E6 [cytoplasm] → sphinganine [endoplasmic reticulum] + cerotic acid [endoplasmic reticulum] | several | - | YALI0D20262g | -
340: dihydroceramidase | sphinganine [endoplasmic reticulum] + lignoceric acid [endoplasmic reticulum] + 2.09148 prot_Q6C8E6 [cytoplasm] → ceramide-1-(C24) [endoplasmic reticulum] | several | - | YALI0D20262g | -
341: dihydroceramidase | sphinganine [endoplasmic reticulum] + cerotic acid [endoplasmic reticulum] + 2.09148 prot_Q6C8E6 [cytoplasm] → ceramide-1-(C26) [endoplasmic reticulum] | several | - | YALI0D20262g | -
1004: sphingoid base-phosphate phosphatase (phytosphingosine 1-phosphate) | H2O [endoplasmic reticulum] + phytosphingosine 1-phosphate [endoplasmic reticulum] + 7.24201 prot_Q6C541 [cytoplasm] → phytosphingosine [endoplasmic reticulum] + phosphate [endoplasmic reticulum] | several | - | YALI0E21197g | -
921: Phytosphingosine phosphate lyase | phytosphingosine 1-phosphate [endoplasmic reticulum] + 3.29095 prot_Q6C4B5 [cytoplasm] → 2-hydroxyhexadecanal [endoplasmic reticulum] + O-phosphoethanolamine [endoplasmic reticulum] | several | - | YALI0E28237g | -
597: IPS phospholipase C | H2O [endoplasmic reticulum] + mannosylinositol phosphorylceramide A (C26) [endoplasmic reticulum] + 5.85715 prot_Q6C8M5 [cytoplasm] → ceramide-1-(C26) [endoplasmic reticulum] + mannose-1D-myo-inositol 1-phosphate [endoplasmic reticulum] | several | - | YALI0D18458g | -
598: IPS phospholipase C | H2O [endoplasmic reticulum] + mannosylinositol phosphorylceramide B' (C24) [endoplasmic reticulum] + 5.89077 prot_Q6C8M5 [cytoplasm] → ceramide-2'-(C24) [endoplasmic reticulum] + mannose-1D-myo-inositol 1-phosphate [endoplasmic reticulum] | several | - | YALI0D18458g | -
599: IPS phospholipase C | H2O [endoplasmic reticulum] + mannosylinositol phosphorylceramide B' (C26) [endoplasmic reticulum] + 5.90959 prot_Q6C8M5 [cytoplasm] → ceramide-2'-(C26) [endoplasmic reticulum] + mannose-1D-myo-inositol 1-phosphate [endoplasmic reticulum] | several | - | YALI0D18458g | -
600: IPS phospholipase C | H2O [endoplasmic reticulum] + mannosylinositol phosphorylceramide B (C24) [endoplasmic reticulum] + 6.00861 prot_Q6C8M5 [cytoplasm] → ceramide-2-(C24) [endoplasmic reticulum] + mannose-1D-myo-inositol 1-phosphate [endoplasmic reticulum] | several | - | YALI0D18458g | -
601: IPS phospholipase C | H2O [endoplasmic reticulum] + mannosylinositol phosphorylceramide B (C26) [endoplasmic reticulum] + 6.01993 prot_Q6C8M5 [cytoplasm] → ceramide-2-(C26) [endoplasmic reticulum] + mannose-1D-myo-inositol 1-phosphate [endoplasmic reticulum] | several | - | YALI0D18458g | -
602: IPS phospholipase C | H2O [endoplasmic reticulum] + mannosylinositol phosphorylceramide C (C24) [endoplasmic reticulum] + 6.08981 prot_Q6C8M5 [cytoplasm] → ceramide-3-(C24) [endoplasmic reticulum] + mannose-1D-myo-inositol 1-phosphate [endoplasmic reticulum] | several | - | YALI0D18458g | -
603: IPS phospholipase C | H2O [endoplasmic reticulum] + mannosylinositol phosphorylceramide C (C26) [endoplasmic reticulum] + 6.09615 prot_Q6C8M5 [cytoplasm] → ceramide-3-(C26) [endoplasmic reticulum] + mannose-1D-myo-inositol 1-phosphate [endoplasmic reticulum] | several | - | YALI0D18458g | -
604: IPS phospholipase C | H2O [endoplasmic reticulum] + mannosylinositol phosphorylceramide D (C24) [endoplasmic reticulum] + 6.09536 prot_Q6C8M5 [cytoplasm] → ceramide-4-(C24) [endoplasmic reticulum] + mannose-1D-myo-inositol 1-phosphate [endoplasmic reticulum] | several | - | YALI0D18458g | -
605: IPS phospholipase C | H2O [endoplasmic reticulum] + mannosylinositol phosphorylceramide D (C26) [endoplasmic reticulum] + 6.10144 prot_Q6C8M5 [cytoplasm] → ceramide-4-(C26) [endoplasmic reticulum] + mannose-1D-myo-inositol 1-phosphate [endoplasmic reticulum] | several | - | YALI0D18458g | -
606: IPS phospholipase C | H2O [endoplasmic reticulum] + inositol phosphomannosylinositol phosphoceramide A (C24) [endoplasmic reticulum] + 5.48425 prot_Q6C8M5 [cytoplasm] → ceramide-1-(C24) [endoplasmic reticulum] + mannose-(1D-myo-inositol 1-phosphate)2 [endoplasmic reticulum] | several | - | YALI0D18458g | -
607: IPS phospholipase C | H2O [endoplasmic reticulum] + inositol phosphomannosylinositol phosphoceramide A (C26) [endoplasmic reticulum] + 5.5213 prot_Q6C8M5 [cytoplasm] → ceramide-1-(C26) [endoplasmic reticulum] + mannose-(1D-myo-inositol 1-phosphate)2 [endoplasmic reticulum] | several | - | YALI0D18458g | -
608: IPS phospholipase C | H2O [endoplasmic reticulum] + inositol phosphomannosylinositol phosphoceramide B' (C24) [endoplasmic reticulum] + 5.53151 prot_Q6C8M5 [cytoplasm] → ceramide-2'-(C24) [endoplasmic reticulum] + mannose-(1D-myo-inositol 1-phosphate)2 [endoplasmic reticulum] | several | - | YALI0D18458g | -
609: IPS phospholipase C | H2O [endoplasmic reticulum] + inositol phosphomannosylinositol phosphoceramide B' (C26) [endoplasmic reticulum] + 5.56611 prot_Q6C8M5 [cytoplasm] → ceramide-2'-(C26) [endoplasmic reticulum] + mannose-(1D-myo-inositol 1-phosphate)2 [endoplasmic reticulum] | several | - | YALI0D18458g | -
610: IPS phospholipase C | H2O [endoplasmic reticulum] + inositol phosphomannosylinositol phosphoceramide B (C24) [endoplasmic reticulum] + 5.62784 prot_Q6C8M5 [cytoplasm] → ceramide-2-(C24) [endoplasmic reticulum] + mannose-(1D-myo-inositol 1-phosphate)2 [endoplasmic reticulum] | several | - | YALI0D18458g | -
611: IPS phospholipase C | H2O [endoplasmic reticulum] + inositol phosphomannosylinositol phosphoceramide B (C26) [endoplasmic reticulum] + 5.65773 prot_Q6C8M5 [cytoplasm] → ceramide-2-(C26) [endoplasmic reticulum] + mannose-(1D-myo-inositol 1-phosphate)2 [endoplasmic reticulum] | several | - | YALI0D18458g | -
612: IPS phospholipase C | H2O [endoplasmic reticulum] + inositol phosphomannosylinositol phosphoceramide C (C24) [endoplasmic reticulum] + 5.69601 prot_Q6C8M5 [cytoplasm] → ceramide-3-(C24) [endoplasmic reticulum] + mannose-(1D-myo-inositol 1-phosphate)2 [endoplasmic reticulum] | several | - | YALI0D18458g | -
613: IPS phospholipase C | H2O [endoplasmic reticulum] + inositol phosphomannosylinositol phosphoceramide C (C26) [endoplasmic reticulum] + 5.76421 prot_Q6C8M5 [cytoplasm] → ceramide-3-(C26) [endoplasmic reticulum] + mannose-(1D-myo-inositol 1-phosphate)2 [endoplasmic reticulum] | several | - | YALI0D18458g | -
614: IPS phospholipase C | H2O [endoplasmic reticulum] + inositol phosphomannosylinositol phosphoceramide D (C24) [endoplasmic reticulum] + 5.70248 prot_Q6C8M5 [cytoplasm] → ceramide-4-(C24) [endoplasmic reticulum] + mannose-(1D-myo-inositol 1-phosphate)2 [endoplasmic reticulum] | several | - | YALI0D18458g | -
615: IPS phospholipase C | H2O [endoplasmic reticulum] + inositol phosphomannosylinositol phosphoceramide D (C26) [endoplasmic reticulum] + 5.72828 prot_Q6C8M5 [cytoplasm] → ceramide-4-(C26) [endoplasmic reticulum] + mannose-(1D-myo-inositol 1-phosphate)2 [endoplasmic reticulum] | several | - | YALI0D18458g | -
616: IPS phospholipase C | H2O [mitochondrion] + inositol-P-ceramide A (C24) [mitochondrion] + 5.98151 prot_Q6C8M5 [cytoplasm] → 1D-myo-inositol 3-phosphate [mitochondrion] + ceramide-1-(C24) [mitochondrion] | several | - | YALI0D18458g | -
617: IPS phospholipase C | H2O [mitochondrion] + inositol-P-ceramide A (C26) [mitochondrion] + 5.87698 prot_Q6C8M5 [cytoplasm] → 1D-myo-inositol 3-phosphate [mitochondrion] + ceramide-1-(C26) [mitochondrion] | several | - | YALI0D18458g | -
618: IPS phospholipase C | H2O [mitochondrion] + inositol-P-ceramide B' (C24) [mitochondrion] + 5.72618 prot_Q6C8M5 [cytoplasm] → 1D-myo-inositol 3-phosphate [mitochondrion] + ceramide-2'-(C24) [mitochondrion] | several | - | YALI0D18458g | -
619: IPS phospholipase C | H2O [mitochondrion] + inositol-P-ceramide B' (C26) [mitochondrion] + 5.75807 prot_Q6C8M5 [cytoplasm] → 1D-myo-inositol 3-phosphate [mitochondrion] + ceramide-2'-(C26) [mitochondrion] | several | - | YALI0D18458g | -
620: IPS phospholipase C | H2O [mitochondrion] + inositol-P-ceramide B (C24) [mitochondrion] + 5.85569 prot_Q6C8M5 [cytoplasm] → 1D-myo-inositol 3-phosphate [mitochondrion] + ceramide-2-(C24) [mitochondrion] | several | - | YALI0D18458g | -
621: IPS phospholipase C | H2O [mitochondrion] + inositol-P-ceramide B (C26) [mitochondrion] + 5.86791 prot_Q6C8M5 [cytoplasm] → 1D-myo-inositol 3-phosphate [mitochondrion] + ceramide-2-(C26) [mitochondrion] | several | - | YALI0D18458g | -
622: IPS phospholipase C | H2O [mitochondrion] + inositol-P-ceramide C (C24) [mitochondrion] + 5.94659 prot_Q6C8M5 [cytoplasm] → 1D-myo-inositol 3-phosphate [mitochondrion] + ceramide-3-(C24) [mitochondrion] | several | - | YALI0D18458g | -
623: IPS phospholipase C | H2O [mitochondrion] + inositol-P-ceramide C (C26) [mitochondrion] + 5.95541 prot_Q6C8M5 [cytoplasm] → 1D-myo-inositol 3-phosphate [mitochondrion] + ceramide-3-(C26) [mitochondrion] | several | - | YALI0D18458g | -
624: IPS phospholipase C | H2O [mitochondrion] + inositol-P-ceramide D (C24) [mitochondrion] + 5.87551 prot_Q6C8M5 [cytoplasm] → 1D-myo-inositol 3-phosphate [mitochondrion] + ceramide-4-(C24) [mitochondrion] | several | - | YALI0D18458g | -
625: IPS phospholipase C | H2O [mitochondrion] + inositol-P-ceramide D (C26) [mitochondrion] + 5.89844 prot_Q6C8M5 [cytoplasm] → 1D-myo-inositol 3-phosphate [mitochondrion] + ceramide-4-(C26) [mitochondrion] | several | - | YALI0D18458g | -
626: IPS phospholipase C | H2O [mitochondrion] + mannosylinositol phosphorylceramide A (C24) [mitochondrion] + 5.83527 prot_Q6C8M5 [cytoplasm] → ceramide-1-(C24) [mitochondrion] + mannose-1D-myo-inositol 1-phosphate [mitochondrion] | several | - | YALI0D18458g | -
627: IPS phospholipase C | H2O [mitochondrion] + mannosylinositol phosphorylceramide A (C26) [mitochondrion] + 5.85715 prot_Q6C8M5 [cytoplasm] → ceramide-1-(C26) [mitochondrion] + mannose-1D-myo-inositol 1-phosphate [mitochondrion] | several | - | YALI0D18458g | -
628: IPS phospholipase C | H2O [mitochondrion] + mannosylinositol phosphorylceramide B' (C24) [mitochondrion] + 5.89077 prot_Q6C8M5 [cytoplasm] → ceramide-2'-(C24) [mitochondrion] + mannose-1D-myo-inositol 1-phosphate [mitochondrion] | several | - | YALI0D18458g | -
629: IPS phospholipase C | H2O [mitochondrion] + mannosylinositol phosphorylceramide B' (C26) [mitochondrion] + 5.90959 prot_Q6C8M5 [cytoplasm] → ceramide-2'-(C26) [mitochondrion] + mannose-1D-myo-inositol 1-phosphate [mitochondrion] | several | - | YALI0D18458g | -
630: IPS phospholipase C | H2O [mitochondrion] + mannosylinositol phosphorylceramide B (C24) [mitochondrion] + 6.00861 prot_Q6C8M5 [cytoplasm] → ceramide-2-(C24) [mitochondrion] + mannose-1D-myo-inositol 1-phosphate [mitochondrion] | several | - | YALI0D18458g | -
631: IPS phospholipase C | H2O [mitochondrion] + mannosylinositol phosphorylceramide B (C26) [mitochondrion] + 6.01993 prot_Q6C8M5 [cytoplasm] → ceramide-2-(C26) [mitochondrion] + mannose-1D-myo-inositol 1-phosphate [mitochondrion] | several | - | YALI0D18458g | -
632: IPS phospholipase C | H2O [mitochondrion] + mannosylinositol phosphorylceramide C (C24) [mitochondrion] + 6.08981 prot_Q6C8M5 [cytoplasm] → ceramide-3-(C24) [mitochondrion] + mannose-1D-myo-inositol 1-phosphate [mitochondrion] | several | - | YALI0D18458g | -
633: IPS phospholipase C | H2O [mitochondrion] + mannosylinositol phosphorylceramide C (C26) [mitochondrion] + 6.09615 prot_Q6C8M5 [cytoplasm] → ceramide-3-(C26) [mitochondrion] + mannose-1D-myo-inositol 1-phosphate [mitochondrion] | several | - | YALI0D18458g | -
634: IPS phospholipase C | H2O [mitochondrion] + mannosylinositol phosphorylceramide D (C24) [mitochondrion] + 6.09536 prot_Q6C8M5 [cytoplasm] → ceramide-4-(C24) [mitochondrion] + mannose-1D-myo-inositol 1-phosphate [mitochondrion] | several | - | YALI0D18458g | -
635: IPS phospholipase C | H2O [mitochondrion] + mannosylinositol phosphorylceramide D (C26) [mitochondrion] + 6.10144 prot_Q6C8M5 [cytoplasm] → ceramide-4-(C26) [mitochondrion] + mannose-1D-myo-inositol 1-phosphate [mitochondrion] | several | - | YALI0D18458g | -
636: IPS phospholipase C | H2O [mitochondrion] + inositol phosphomannosylinositol phosphoceramide A (C24) [mitochondrion] + 5.48425 prot_Q6C8M5 [cytoplasm] → ceramide-1-(C24) [mitochondrion] + mannose-(1D-myo-inositol 1-phosphate)2 [mitochondrion] | several | - | YALI0D18458g | -
637: IPS phospholipase C | H2O [mitochondrion] + inositol phosphomannosylinositol phosphoceramide A (C26) [mitochondrion] + 5.5213 prot_Q6C8M5 [cytoplasm] → ceramide-1-(C26) [mitochondrion] + mannose-(1D-myo-inositol 1-phosphate)2 [mitochondrion] | several | - | YALI0D18458g | -
638: IPS phospholipase C | H2O [mitochondrion] + inositol phosphomannosylinositol phosphoceramide B' (C24) [mitochondrion] + 5.53151 prot_Q6C8M5 [cytoplasm] → ceramide-2'-(C24) [mitochondrion] + mannose-(1D-myo-inositol 1-phosphate)2 [mitochondrion] | several | - | YALI0D18458g | -
639: IPS phospholipase C | H2O [mitochondrion] + inositol phosphomannosylinositol phosphoceramide B' (C26) [mitochondrion] + 5.56611 prot_Q6C8M5 [cytoplasm] → ceramide-2'-(C26) [mitochondrion] + mannose-(1D-myo-inositol 1-phosphate)2 [mitochondrion] | several | - | YALI0D18458g | -
640: IPS phospholipase C | H2O [mitochondrion] + inositol phosphomannosylinositol phosphoceramide B (C24) [mitochondrion] + 5.62784 prot_Q6C8M5 [cytoplasm] → ceramide-2-(C24) [mitochondrion] + mannose-(1D-myo-inositol 1-phosphate)2 [mitochondrion] | several | - | YALI0D18458g | -
641: IPS phospholipase C | H2O [mitochondrion] + inositol phosphomannosylinositol phosphoceramide B (C26) [mitochondrion] + 5.65773 prot_Q6C8M5 [cytoplasm] → ceramide-2-(C26) [mitochondrion] + mannose-(1D-myo-inositol 1-phosphate)2 [mitochondrion] | several | - | YALI0D18458g | -
642: IPS phospholipase C | H2O [mitochondrion] + inositol phosphomannosylinositol phosphoceramide C (C24) [mitochondrion] + 5.69601 prot_Q6C8M5 [cytoplasm] → ceramide-3-(C24) [mitochondrion] + mannose-(1D-myo-inositol 1-phosphate)2 [mitochondrion] | several | - | YALI0D18458g | -
643: IPS phospholipase C | H2O [mitochondrion] + inositol phosphomannosylinositol phosphoceramide C (C26) [mitochondrion] + 5.76421 prot_Q6C8M5 [cytoplasm] → ceramide-3-(C26) [mitochondrion] + mannose-(1D-myo-inositol 1-phosphate)2 [mitochondrion] | several | - | YALI0D18458g | -
644: IPS phospholipase C | H2O [mitochondrion] + inositol phosphomannosylinositol phosphoceramide D (C24) [mitochondrion] + 5.70248 prot_Q6C8M5 [cytoplasm] → ceramide-4-(C24) [mitochondrion] + mannose-(1D-myo-inositol 1-phosphate)2 [mitochondrion] | several | - | YALI0D18458g | -
645: IPS phospholipase C | H2O [mitochondrion] + inositol phosphomannosylinositol phosphoceramide D (C26) [mitochondrion] + 5.72828 prot_Q6C8M5 [cytoplasm] → ceramide-4-(C26) [mitochondrion] + mannose-(1D-myo-inositol 1-phosphate)2 [mitochondrion] | several | - | YALI0D18458g | -
646: IPS phospholipase C | H2O [endoplasmic reticulum] + inositol-P-ceramide A (C24) [endoplasmic reticulum] + 5.98151 prot_Q6C8M5 [cytoplasm] → ceramide-1-(C24) [endoplasmic reticulum] + 1D-myo-inositol 1-phosphate [endoplasmic reticulum] | several | - | YALI0D18458g | -
647: IPS phospholipase C | H2O [endoplasmic reticulum] + inositol-P-ceramide A (C26) [endoplasmic reticulum] + 5.87698 prot_Q6C8M5 [cytoplasm] → ceramide-1-(C26) [endoplasmic reticulum] + 1D-myo-inositol 1-phosphate [endoplasmic reticulum] | several | - | YALI0D18458g | -
648: IPS phospholipase C | H2O [endoplasmic reticulum] + inositol-P-ceramide B' (C24) [endoplasmic reticulum] + 5.72618 prot_Q6C8M5 [cytoplasm] → ceramide-2'-(C24) [endoplasmic reticulum] + 1D-myo-inositol 1-phosphate [endoplasmic reticulum] | several | - | YALI0D18458g | -
649: IPS phospholipase C | H2O [endoplasmic reticulum] + inositol-P-ceramide B' (C26) [endoplasmic reticulum] + 5.75807 prot_Q6C8M5 [cytoplasm] → ceramide-2'-(C26) [endoplasmic reticulum] + 1D-myo-inositol 1-phosphate [endoplasmic reticulum] | several | - | YALI0D18458g | -
650: IPS phospholipase C | H2O [endoplasmic reticulum] + inositol-P-ceramide B (C24) [endoplasmic reticulum] + 5.85569 prot_Q6C8M5 [cytoplasm] → ceramide-2-(C24) [endoplasmic reticulum] + 1D-myo-inositol 1-phosphate [endoplasmic reticulum] | several | - | YALI0D18458g | -
651: IPS phospholipase C | H2O [endoplasmic reticulum] + inositol-P-ceramide B (C26) [endoplasmic reticulum] + 5.86791 prot_Q6C8M5 [cytoplasm] → ceramide-2-(C26) [endoplasmic reticulum] + 1D-myo-inositol 1-phosphate [endoplasmic reticulum] | several | - | YALI0D18458g | -
652: IPS phospholipase C | H2O [endoplasmic reticulum] + inositol-P-ceramide C (C24) [endoplasmic reticulum] + 5.94659 prot_Q6C8M5 [cytoplasm] → ceramide-3-(C24) [endoplasmic reticulum] + 1D-myo-inositol 1-phosphate [endoplasmic reticulum] | several | - | YALI0D18458g | -
653: IPS phospholipase C | H2O [endoplasmic reticulum] + inositol-P-ceramide C (C26) [endoplasmic reticulum] + 5.95541 prot_Q6C8M5 [cytoplasm] → ceramide-3-(C26) [endoplasmic reticulum] + 1D-myo-inositol 1-phosphate [endoplasmic reticulum] | several | - | YALI0D18458g | -
654: IPS phospholipase C | H2O [endoplasmic reticulum] + inositol-P-ceramide D (C24) [endoplasmic reticulum] + 5.87551 prot_Q6C8M5 [cytoplasm] → ceramide-4-(C24) [endoplasmic reticulum] + 1D-myo-inositol 1-phosphate [endoplasmic reticulum] | several | - | YALI0D18458g | -
655: IPS phospholipase C | H2O [endoplasmic reticulum] + inositol-P-ceramide D (C26) [endoplasmic reticulum] + 5.89844 prot_Q6C8M5 [cytoplasm] → ceramide-4-(C26) [endoplasmic reticulum] + 1D-myo-inositol 1-phosphate [endoplasmic reticulum] | several | - | YALI0D18458g | -
993: serine palmitotransferase | palmitoyl-CoA [endoplasmic reticulum] + L-serine [endoplasmic reticulum] + 10.9212 prot_Q6C1K9 [cytoplasm] + 10.8036 prot_Q6CD74 [cytoplasm] → 3-ketosphinganine [endoplasmic reticulum] + CoA [endoplasmic reticulum] + CO2 [endoplasmic reticulum] | several | - | YALI0C03179g and YALI0F15345g | -